Pentose phosphate pathway in Bifidobacterium animalis subsp. lactis (strain BB-12)
Subsystem of Path2Models BMID000000141495, a genome-scale metabolic model of Bifidobacterium animalis subsp. lactis (strain BB-12). It holds 15 reactions and 13 genes.
The model assigns no subsystems; reactions are grouped by the KEGG pathway of their KEGG reaction, so a group may be only a fragment of its pathway. Arrows are two-way because the pipeline did not curate directions.

1. D-fructose-1,6-bisphosphate D-glyceraldehyde-3-phosphate-lyase (glycerone-phosphate-forming), EC 4.1.2.13
   D-fructofuranose 1,6-bisphosphate(4-) <-> D-glyceraldehyde 3-phosphate + glycerone phosphate  (intracellular)
   Genes: BIF_01437

2. Sedoheptulose-7-phosphate:D-glyceraldehyde-3-phosphate glycolaldehyde transferase, EC 2.2.1.1
   sedoheptulose 7-phosphate(2-) + D-glyceraldehyde 3-phosphate <-> D-xylulose 5-phosphate(2-) + D-ribose 5-phosphate  (intracellular)
   Genes: BIF_00963

3. ATP:D-ribose-5-phosphate diphosphotransferase, EC 2.7.6.1
   H(+) + AMP + 5-phosphoribosyl diphosphate <-> ATP + D-ribose 5-phosphate  (intracellular)
   Genes: BIF_00739 or BIF_01056

4. ATP:D-ribose 5-phosphotransferase, EC 2.7.1.15
   H(+) + ADP + D-ribose 5-phosphate <-> ATP + beta-D-ribose  (intracellular)
   Genes: BIF_00857

5. D-ribose-5-phosphate aldose-ketose-isomerase, EC 5.3.1.20, 5.3.1.6
   D-ribulose 5-phosphate(2-) <-> D-ribose 5-phosphate  (intracellular)
   Genes: BIF_00267

6. D-Ribose 1,5-phosphomutase, EC 5.4.2.2, 5.4.2.7
   alpha-D-ribose 1-phosphate(2-) <-> D-ribose 5-phosphate  (intracellular)
   Genes: BIF_01321

7. D-Ribulose-5-phosphate 3-epimerase, EC 5.1.3.1
   D-xylulose 5-phosphate(2-) <-> D-ribulose 5-phosphate(2-)  (intracellular)
   Genes: BIF_01279

8. 6-phospho-D-gluconate:NADP+ 2-oxidoreductase (decarboxylating), EC 1.1.1.-, 1.1.1.44
   CO(2) + D-ribulose 5-phosphate(2-) + NADPH <-> 6-phosphonatooxy-D-gluconate + NADP(+)  (intracellular)
   Genes: BIF_01147

9. 6-Phospho-D-glucono-1,5-lactone lactonohydrolase, EC 3.1.1.31
   H2O + 6-O-phosphono-D-glucono-1,5-lactone <-> H(+) + 6-phosphonatooxy-D-gluconate  (intracellular)
   Genes: BIF_00792

10. D-glucose-6-phosphate:NADP+ 1-oxidoreductase, EC 1.1.1.49
   H(+) + 6-O-phosphono-D-glucono-1,5-lactone + NADPH <-> NADP(+) + beta-D-glucose 6-phosphate(2-)  (intracellular)
   Genes: BIF_00790

11. alpha-D-Glucose 6-phosphate ketol-isomerase, EC 5.1.3.15, 5.3.1.9
   alpha-D-glucose 6-phosphate(2-) <-> beta-D-glucose 6-phosphate(2-)  (intracellular)
   Genes: BIF_02104

12. D-Fructose 6-phosphate:D-glyceraldehyde-3-phosphate glycolaldehyde transferase, EC 2.2.1.1
   D-xylulose 5-phosphate(2-) + D-erythrose 4-phosphate(2-) <-> D-glyceraldehyde 3-phosphate + beta-D-fructofuranose 6-phosphate(2-)  (intracellular)
   Genes: BIF_00963

13. sedoheptulose-7-phosphate:D-glyceraldehyde-3-phosphate glyceronetransferase, EC 2.2.1.2
   D-erythrose 4-phosphate(2-) + beta-D-fructofuranose 6-phosphate(2-) <-> sedoheptulose 7-phosphate(2-) + D-glyceraldehyde 3-phosphate  (intracellular)
   Genes: BIF_00287

14. alpha-D-Glucose 6-phosphate ketol-isomerase, EC 5.3.1.9
   beta-D-fructofuranose 6-phosphate(2-) <-> alpha-D-glucose 6-phosphate(2-)  (intracellular)
   Genes: BIF_02104

15. R02750, EC 2.7.1.15
   H(+) + 2-deoxy-D-ribofuranose 5-phosphate(2-) + ADP <-> ATP + Deoxyribose  (intracellular)
   Genes: BIF_00857